Cardiolipin Biosynthesis CL(10:0/16:0/20:1(11Z)/24:0) (PW005290)

Organism: Saccharomyces cerevisiae S288C
Source: YMDB

Proteins:
Probable 1-acyl-sn-glycerol-3-phosphate acyltransferase (SLC1, YDL052C, P33333); Glycerol-3-phosphate O-acyltransferase 1 (GPT1, YBL011W, P32784); Glycerol-3-phosphate O-acyltransferase 2 (GPT2, YKR067W, P36148); Lysophospholipid acyltransferase (ALE1, YOR175C, Q08548); CDP-diacylglycerol--glycerol-3-phosphate 3-phosphatidyltransferase (PGS1, YCL004W, P25578); Phosphatidate cytidylyltransferase (CDS1, YBR029C, P38221); Cardiolipin synthase (CRD1, YDL142C, Q07560); Lipase 5 (TGL5, YOR081C, Q12043); Lipase 4 (TGL4, YKR089C, P36165); Phosphatidylglycerophosphatase GEP4, mitochondrial (GEP4, YHR100C, P38812); Taz1p (N1NWI7); Cld1p (N1P9W4); Mitochondrial distribution and morphology protein 35 (MDM35, YKL053C-A, O60200); Mitochondrial distribution and morphology protein 10 (MDM10, YAL010C, P18409); Maintenance of mitochondrial morphology protein 1 (MMM1, YLL006W, P41800); Mitochondrial distribution and morphology protein 34 (MDM34, YGL219C, P53083); Phosphatidate cytidylyltransferase, mitochondrial (TAM41, YGR046W, P53230); Protein UPS1, mitochondrial (UPS1, YLR193C, Q05776); Lysophosphatidic acid:oleoyl-CoA acyltransferase 1 (LOA1, YPR139C, Q06508); Mitochondrial distribution and morphology protein 12 (MDM12, YOL009C, Q92328)

Metabolites:
Coenzyme A; Glycerol 3-phosphate; Pyrophosphate; LPA(16:0/0:0); Cytidine triphosphate; Palmityl-CoA; Dihydroxyacetone phosphate; Cytidine monophosphate; NADPH; NADP; hexadec-2-enoyl-CoA; palmitoyl-CoA; hydron; water; phosphate; PA(16:0/16:1(9Z)); CL(10:0/16:0/20:1(11Z)/24:0); 1-MLCL(0:0/16:0/16:0/16:0); 2-MLCL(10:0/16:0/20:1(11Z)/0:0); CDP-DG(10:0/16:0); CDP-DG(20:1(11Z)/24:0); PA(10:0/16:0); PGP(16:0/16:0); PG(16:0/16:0); Glycerone phosphate

Reactions of these enzymes among the pathway's metabolites:
1. PA(10:0/16:0) + Hydrogen Ion + Cytidine triphosphate => Pyrophosphate + CDP-DG(10:0/16:0); enzyme: Phosphatidate cytidylyltransferase (CDS1), Phosphatidate cytidylyltransferase, mitochondrial (TAM41)
2. CDP-DG(10:0/16:0) + Glycerol 3-phosphate => PGP(16:0/16:0) + Hydrogen Ion + Cytidine monophosphate; enzyme: CDP-diacylglycerol--glycerol-3-phosphate 3-phosphatidyltransferase (PGS1)
3. PGP(16:0/16:0) + water => phosphate + PG(16:0/16:0); enzyme: Phosphatidylglycerophosphatase GEP4, mitochondrial (GEP4)
4. PG(16:0/16:0) + CDP-DG(20:1(11Z)/24:0) => Cytidine monophosphate + Hydrogen Ion + CL(10:0/16:0/20:1(11Z)/24:0); enzyme: Cardiolipin synthase (CRD1)
5. CL(10:0/16:0/20:1(11Z)/24:0) => 1-MLCL(0:0/16:0/16:0/16:0); enzyme: Cld1p (N1P9W4)
6. 2-MLCL(10:0/16:0/20:1(11Z)/0:0) => CL(10:0/16:0/20:1(11Z)/24:0); enzyme: Taz1p (N1NWI7)